Microbial metabolism in diverse environments - Devosia rhizoryzae (part 2 of 2)
KEGG pathway drh01120
Organism: Devosia rhizoryzae (Prokaryotes > Bacteria > Alphaproteobacteria > Devosia)
Projected from a reference pathway through KEGG orthologs, so not all of it need apply to this organism.

Further reactions
- (S)-Malate <=> Glyoxylate. (S)-Malate + CoA <=> Acetyl-CoA + H2O + Glyoxylate (R00472, EC 2.3.3.9). Catalysed by malate synthase: JI748_02195.
- Pyruvate <=> Phosphoenolpyruvate. ATP + Pyruvate <=> ADP + Phosphoenolpyruvate (R00200, EC 2.7.1.40). Catalysed by pyruvate kinase: pyk (JI748_00665).
- Pyruvate <=> Acetyl-CoA. Pyruvate + CoA + NAD+ <=> Acetyl-CoA + CO2 + NADH + H+ (R00209, EC 1.2.1.104). Catalysed by pyruvate dehydrogenase E1 component subunit alpha: pdhA (JI748_06385); pyruvate dehydrogenase E1 component subunit beta: JI748_06375; dihydrolipoyl dehydrogenase: JI748_01800, lpdA (JI748_06355); pyruvate dehydrogenase E2 component (dihydrolipoyllysine-residue acetyltransferase): JI748_06370.
- Pyruvate + Succinate semialdehyde <=> 2,4-Dihydroxyhept-2-enedioate. Succinate semialdehyde + Pyruvate <=> 2,4-Dihydroxyhept-2-enedioate (R01647, EC 4.1.2.52). Catalysed by 4-hydroxy-2-oxoheptanedioate aldolase: JI748_12175.
- Succinate semialdehyde <=> Succinate. Succinate semialdehyde + NAD+ + H2O <=> Succinate + NADH + H+ (R00713, EC 1.2.1.16). Catalysed by succinate-semialdehyde dehydrogenase / glutarate-semialdehyde dehydrogenase: JI748_10885.
- Succinate semialdehyde <=> Succinate. Succinate semialdehyde + NADP+ + H2O <=> Succinate + NADPH + H+ (R00714, EC 1.2.1.16, 1.2.1.79). Catalysed by succinate-semialdehyde dehydrogenase / glutarate-semialdehyde dehydrogenase: JI748_10885.
- L-Glutamate <=> L-Glutamine. 2 L-Glutamate + NADP+ <=> L-Glutamine + 2-Oxoglutarate + NADPH + H+ (R00114, EC 1.4.1.13). Catalysed by glutamate synthase (NADPH) large chain: gltB; glutamate synthase (NADPH) small chain: JI748_00415.
- 2-Oxoglutarate <=> Succinyl-CoA. 2-Oxoglutarate + CoA + NAD+ <=> Succinyl-CoA + CO2 + NADH + H+ (R08549, EC 1.2.1.105). Catalysed by 2-oxoglutarate dehydrogenase E1 component: JI748_01775; dihydrolipoyl dehydrogenase: JI748_01800, lpdA; 2-oxoglutarate dehydrogenase E2 component (dihydrolipoamide succinyltransferase): odhB (JI748_01780).
- L-Glutamate <=> L-Glutamyl-tRNA(Glu). tRNA(Glu) + L-Glutamate + ATP <=> L-Glutamyl-tRNA(Glu) + Diphosphate + AMP (R05578, EC 6.1.1.17). Catalysed by glutamyl-tRNA synthetase: JI748_05840, JI748_08755.
- 5-Aminolevulinate <=> Porphobilinogen. 2 5-Aminolevulinate <=> Porphobilinogen + 2 H2O (R00036, EC 4.2.1.24). Catalysed by porphobilinogen synthase: hemB (JI748_08095).
- Porphobilinogen <=> Hydroxymethylbilane. 4 Porphobilinogen + H2O <=> Hydroxymethylbilane + 4 Ammonia (R00084, EC 2.5.1.61). Catalysed by hydroxymethylbilane synthase: hemC (JI748_15805).
- Hydroxymethylbilane <=> Uroporphyrinogen III. Hydroxymethylbilane <=> Uroporphyrinogen III + H2O (R03165, EC 4.2.1.75). Catalysed by uroporphyrinogen-III synthase: JI748_15800.
- Uroporphyrinogen III <=> Precorrin 2. 2 S-Adenosyl-L-methionine + Uroporphyrinogen III <=> 2 S-Adenosyl-L-homocysteine + Precorrin 2 (R03194, EC 2.1.1.107). Catalysed by uroporphyrin-III C-methyltransferase / precorrin-2 dehydrogenase / sirohydrochlorin ferrochelatase: cobA (JI748_04375).
- Precorrin 2 <=> Sirohydrochlorin. Precorrin 2 + NAD+ <=> Sirohydrochlorin + NADH + H+ (R03947, EC 1.3.1.76). Catalysed by uroporphyrin-III C-methyltransferase / precorrin-2 dehydrogenase / sirohydrochlorin ferrochelatase: cobA.
- 3-Phospho-D-glycerate <=> 3-Phosphonooxypyruvate. 3-Phospho-D-glycerate + NAD+ <=> 3-Phosphonooxypyruvate + NADH + H+ (R01513, EC 1.1.1.95). Catalysed by D-3-phosphoglycerate dehydrogenase / 2-oxoglutarate reductase: JI748_00890, JI748_11635.
- Glycerone phosphate <=> Methylglyoxal. Glycerone phosphate <=> Methylglyoxal + Orthophosphate (R01016, EC 4.2.3.3). Catalysed by methylglyoxal synthase: JI748_16730.
- D-Ribose 5-phosphate <=> 5-Phospho-alpha-D-ribose 1-diphosphate. ATP + D-Ribose 5-phosphate <=> AMP + 5-Phospho-alpha-D-ribose 1-diphosphate (R01049, EC 2.7.6.1). Catalysed by ribose-phosphate pyrophosphokinase: JI748_02380.
- L-Serine <=> O-Acetyl-L-serine. L-Serine + Acetyl-CoA <=> O-Acetyl-L-serine + CoA (R00586, EC 2.3.1.30). Catalysed by serine O-acetyltransferase: cysE (JI748_04960).
- Hydrogen sulfide + O-Acetyl-L-serine <=> Acetate + L-Cysteine. O-Acetyl-L-serine + Hydrogen sulfide <=> L-Cysteine + Acetate (R00897, EC 2.5.1.47). Catalysed by cysteine synthase: JI748_07590, JI748_11880.
- L-Serine <=> 5,10-Methylenetetrahydromethanopterin. L-Serine + 5,6,7,8-Tetrahydromethanopterin <=> 5,10-Methylenetetrahydromethanopterin + Glycine + H2O (R09099, EC 2.1.2.1). Catalysed by glycine hydroxymethyltransferase: JI748_08065.
- 2-Phospho-D-glycerate <=> 3-Phospho-D-glycerate (R01518, EC 5.4.2.11). Catalysed by 2,3-bisphosphoglycerate-dependent phosphoglycerate mutase: JI748_15350.
- alpha-D-Glucose 6-phosphate <=> beta-D-Fructose 6-phosphate (R02740, EC 5.3.1.9). Catalysed by glucose-6-phosphate isomerase: pgi.
- 3-Fumarylpyruvate <=> Fumarate + Pyruvate. 3-Fumarylpyruvate + H2O <=> Fumarate + Pyruvate (R01085, EC 3.7.1.20). Catalysed by fumarylpyruvate hydrolase: JI748_16570.
- 3,4-Dihydroxybenzoate <=> 3-Carboxy-cis,cis-muconate. 3,4-Dihydroxybenzoate + Oxygen <=> 3-Carboxy-cis,cis-muconate (R01631, EC 1.13.11.3). Catalysed by protocatechuate 3,4-dioxygenase, alpha subunit: pcaG (JI748_03195); protocatechuate 3,4-dioxygenase, beta subunit: pcaH (JI748_03190).
- 4-Hydroxybenzoate <=> 4-Hydroxybenzoyl-CoA. 4-Hydroxybenzoyl-CoA + H2O <=> 4-Hydroxybenzoate + CoA (R01301, EC 3.1.2.23). Catalysed by 4-hydroxybenzoyl-CoA thioesterase: JI748_07070.
- 2,3-Dihydroxytoluene <=> 2-Hydroxy-6-keto-2,4-heptadienoate. 2,3-Dihydroxytoluene + Oxygen <=> 2-Hydroxy-6-keto-2,4-heptadienoate (R04089, EC 1.13.11.2). Catalysed by catechol 2,3-dioxygenase: JI748_13065.
- S-(Hydroxymethyl)glutathione <=> S-Formylglutathione. S-(Hydroxymethyl)glutathione + NAD+ <=> S-Formylglutathione + NADH + H+ (R06983, EC 1.1.1.284). Catalysed by S-(hydroxymethyl)glutathione dehydrogenase / alcohol dehydrogenase: JI748_05275.
- D-Gluconic acid <=> 6-Phospho-D-gluconate. ATP + D-Gluconic acid <=> ADP + 6-Phospho-D-gluconate (R01737, EC 2.7.1.12). Catalysed by gluconokinase: JI748_04915.
- 2-Dehydro-3-deoxy-D-gluconate <=> (4S)-4,6-Dihydroxy-2,5-dioxohexanoate. 2-Dehydro-3-deoxy-D-gluconate + NAD+ <=> (4S)-4,6-Dihydroxy-2,5-dioxohexanoate + NADH + H+ (R01542, EC 1.1.1.127). Catalysed by 2-dehydro-3-deoxy-D-gluconate 5-dehydrogenase: kduD (JI748_01830).
- L-Aspartate 4-semialdehyde <=> (2S,4S)-4-Hydroxy-2,3,4,5-tetrahydrodipicolinate. L-Aspartate 4-semialdehyde + Pyruvate <=> (2S,4S)-4-Hydroxy-2,3,4,5-tetrahydrodipicolinate + H2O (R10147, EC 4.3.3.7). Catalysed by 4-hydroxy-tetrahydrodipicolinate synthase: JI748_08175, JI748_11000, JI748_12050.
- 3-Hydroxypimeloyl-CoA <=> 3-Oxopimeloyl-CoA. 3-Hydroxypimeloyl-CoA + NAD+ <=> 3-Oxopimeloyl-CoA + NADH + H+ (R05305, EC 1.1.1.35). Catalysed by 3-hydroxyacyl-CoA dehydrogenase / enoyl-CoA hydratase / 3-hydroxybutyryl-CoA epimerase: JI748_00595.
- Xanthine <=> Urate. Xanthine + NAD+ + H2O <=> Urate + NADH + H+ (R02103, EC 1.17.1.4). Catalysed by xanthine dehydrogenase YagR molybdenum-binding subunit: JI748_09595; xanthine dehydrogenase YagS FAD-binding subunit: JI748_09600; xanthine dehydrogenase small subunit: xdhA (JI748_02150); xanthine dehydrogenase large subunit: xdhB (JI748_02155); xanthine dehydrogenase YagT iron-sulfur-binding subunit: JI748_09605.
- 5-Hydroxyisourate <=> 5-Hydroxy-2-oxo-4-ureido-2,5-dihydro-1H-imidazole-5-carboxylate. 5-Hydroxyisourate + H2O <=> 5-Hydroxy-2-oxo-4-ureido-2,5-dihydro-1H-imidazole-5-carboxylate (R06601, EC 3.5.2.17). Catalysed by 5-hydroxyisourate hydrolase: uraH (JI748_02145).
- (S)-Allantoin <=> Allantoate. (S)-Allantoin + H2O <=> Allantoate (R02425, EC 3.5.2.5). Catalysed by allantoinase: puuE (JI748_02140).
- Urea <=> HCO3- + Ammonia. Urea + 2 H2O <=> HCO3- + 2 Ammonia (R13420, EC 3.5.1.5). Catalysed by urease subunit alpha: ureC (JI748_03735); urease subunit beta: JI748_03755; urease subunit gamma: JI748_03765.
- Ammonia <=> L-Glutamine. ATP + L-Glutamate + Ammonia <=> ADP + Orthophosphate + L-Glutamine (R00253, EC 6.3.1.2). Catalysed by glutamine synthetase: glnA (JI748_07220).
- (S)-Ureidoglycine <=> (S)-Ureidoglycolate. (S)-Ureidoglycine + H2O <=> (S)-Ureidoglycolate + Ammonia (R05554, EC 3.5.3.26). Catalysed by (S)-ureidoglycine aminohydrolase: JI748_02125.
- 3'-Phosphoadenylyl sulfate <=> Adenylyl sulfate. 3'-Phosphoadenylyl sulfate + H2O <=> Adenylyl sulfate + Orthophosphate (R00508, EC 3.1.3.7). Catalysed by 3'(2'), 5'-bisphosphate nucleotidase: cysQ (JI748_08670).
- O-Succinyl-L-homoserine + Hydrogen sulfide <=> L-Homocysteine + Succinate (R01288, EC 2.5.1.-). Catalysed by O-succinylhomoserine sulfhydrylase: metZ (JI748_12630).
- 3-Oxoadipate <=> 3-Oxoadipyl-CoA. Succinyl-CoA + 3-Oxoadipate <=> Succinate + 3-Oxoadipyl-CoA (R02990, EC 2.8.3.6). Catalysed by 3-oxoadipate CoA-transferase, alpha subunit: JI748_03205, JI748_11715; 3-oxoadipate CoA-transferase, beta subunit: JI748_03210, JI748_11710.
- Anthraniloyl-CoA <=> 2-Amino-5-oxocyclohex-1-enecarbonyl-CoA. Anthraniloyl-CoA + Oxygen + 2 NADH + 2 H+ <=> 2-Amino-5-oxocyclohex-1-enecarbonyl-CoA + H2O + 2 NAD+ (R03998, EC 1.14.13.40). Catalysed by anthraniloyl-CoA monooxygenase: JI748_07060.
- Anthraniloyl-CoA <=> 2-Amino-5-oxocyclohex-1-enecarbonyl-CoA. Anthraniloyl-CoA + Oxygen + 2 NADPH + 2 H+ <=> 2-Amino-5-oxocyclohex-1-enecarbonyl-CoA + H2O + 2 NADP+ (R03999, EC 1.14.13.40). Catalysed by anthraniloyl-CoA monooxygenase: JI748_07060.
- Thiosulfate <=> Sulfite. Thiosulfate + Cyanide ion <=> Sulfite + Thiocyanate (R01931, EC 2.8.1.1). Catalysed by thiosulfate/3-mercaptopyruvate sulfurtransferase: sseA (JI748_01980), JI748_12095, JI748_12110.
- D-Glucose 1-phosphate <=> UDP-glucose. UTP + D-Glucose 1-phosphate <=> Diphosphate + UDP-glucose (R00289, EC 2.7.7.9). Catalysed by UTP--glucose-1-phosphate uridylyltransferase: galU (JI748_15200).
- UDP-glucose <=> UDP-glucuronate. UDP-glucose + H2O + 2 NAD+ <=> UDP-glucuronate + 2 NADH + 2 H+ (R00286, EC 1.1.1.22). Catalysed by UDPglucose 6-dehydrogenase: JI748_09520.
- O-Phospho-L-serine <=> L-Serine. O-Phospho-L-serine + H2O <=> L-Serine + Orthophosphate (R00582, EC 3.1.3.3). Catalysed by phosphoserine phosphatase: serB (JI748_04150).
- Ethanol <=> Acetaldehyde. Ethanol + NAD+ <=> Acetaldehyde + NADH + H+ (R00754, EC 1.1.1.1). Catalysed by S-(hydroxymethyl)glutathione dehydrogenase / alcohol dehydrogenase: JI748_05275.
- D-Fructose 1-phosphate <=> Glycerone phosphate. D-Fructose 1-phosphate <=> Glycerone phosphate + D-Glyceraldehyde (R02568, EC 4.1.2.13). Catalysed by fructose-bisphosphate aldolase, class I: JI748_01350.
- alpha-D-Glucose <=> beta-D-Glucose (R01602, EC 5.1.3.3). Catalysed by aldose 1-epimerase: JI748_14805.
- D-Glucono-1,5-lactone <=> D-Gluconic acid. D-Glucono-1,5-lactone + H2O <=> D-Gluconic acid (R01519, EC 3.1.1.17). Catalysed by gluconolactonase: JI748_16550.
- D-Glucose 1-phosphate <=> alpha-D-Glucose 6-phosphate (R00959, EC 5.4.2.2). Catalysed by phosphoglucomutase: JI748_03690.
- D-Glucuronate <=> D-Fructuronate (R01482, EC 5.3.1.12). Catalysed by glucuronate isomerase: uxaC.
- Pyridoxine <=> Pyridoxal. Pyridoxine + NADP+ <=> Pyridoxal + NADPH + H+ (R01708, EC 1.1.1.65). Catalysed by pyridoxine 4-dehydrogenase: JI748_17200.
- Pyridoxamine <=> Pyridoxal. Pyridoxamine + H2O + Oxygen <=> Pyridoxal + Ammonia + Hydrogen peroxide (R01710, EC 1.4.3.5). Catalysed by pyridoxamine 5'-phosphate oxidase: pdxH (JI748_10785).
- Pyridoxine <=> Pyridoxal. Pyridoxine + Oxygen <=> Pyridoxal + Hydrogen peroxide (R01711, EC 1.4.3.5). Catalysed by pyridoxamine 5'-phosphate oxidase: pdxH.
- O-Phospho-L-homoserine <=> L-Threonine. O-Phospho-L-homoserine + H2O <=> L-Threonine + Orthophosphate (R01466, EC 4.2.3.1). Catalysed by threonine synthase: JI748_10180.
- L-Threonine <=> Glycine. L-Threonine <=> Glycine + Acetaldehyde (R00751, EC 4.1.2.48). Catalysed by threonine aldolase: ltaE (JI748_02715).
- L-Homoserine <=> L-Aspartate 4-semialdehyde. L-Homoserine + NAD+ <=> L-Aspartate 4-semialdehyde + NADH + H+ (R01773, EC 1.1.1.3). Catalysed by homoserine dehydrogenase: JI748_07805.
- L-Homoserine <=> L-Aspartate 4-semialdehyde. L-Homoserine + NADP+ <=> L-Aspartate 4-semialdehyde + NADPH + H+ (R01775, EC 1.1.1.3). Catalysed by homoserine dehydrogenase: JI748_07805.
- L-Homoserine <=> O-Succinyl-L-homoserine. Succinyl-CoA + L-Homoserine <=> CoA + O-Succinyl-L-homoserine (R01777, EC 2.3.1.46). Catalysed by homoserine O-succinyltransferase/O-acetyltransferase: JI748_04420.
- L-Rhamnose <=> L-Rhamnulose (R02437, EC 5.3.1.14). Catalysed by L-rhamnose isomerase / sugar isomerase: rhaI (JI748_09320).
- 2,4-Diketo-3-deoxy-L-fuconate <=> (S)-Lactate. 2,4-Diketo-3-deoxy-L-fuconate + H2O <=> (S)-Lactate + Pyruvate (R10691, EC 3.7.1.26). Catalysed by 2,4-didehydro-3-deoxy-L-rhamnonate hydrolase: JI748_00390.
- D-Mannonate <=> D-Fructuronate. D-Mannonate + NAD+ <=> D-Fructuronate + NADH + H+ (R02454, EC 1.1.1.57). Catalysed by fructuronate reductase: JI748_02835.
- epsilon-Caprolactone <=> 6-Hydroxyhexanoic acid. epsilon-Caprolactone + H2O <=> 6-Hydroxyhexanoic acid (R03751, EC 3.1.1.17). Catalysed by gluconolactonase: JI748_16550.
- N-Succinyl-LL-2,6-diaminoheptanedioate <=> LL-2,6-Diaminoheptanedioate. N-Succinyl-LL-2,6-diaminoheptanedioate + H2O <=> Succinate + LL-2,6-Diaminoheptanedioate (R02734, EC 3.5.1.18). Catalysed by succinyl-diaminopimelate desuccinylase: dapE (JI748_12365).
- LL-2,6-Diaminoheptanedioate <=> meso-2,6-Diaminoheptanedioate (R02735, EC 5.1.1.7). Catalysed by diaminopimelate epimerase: JI748_15845.
- meso-2,6-Diaminoheptanedioate <=> L-Lysine. meso-2,6-Diaminoheptanedioate <=> L-Lysine + CO2 (R00451, EC 4.1.1.20). Catalysed by diaminopimelate decarboxylase: lysA (JI748_16925).
- 2-Carboxy-2,5-dihydro-5-oxofuran-2-acetate <=> 3-Carboxy-cis,cis-muconate (R03307, EC 5.5.1.2). Catalysed by 3-carboxy-cis,cis-muconate cycloisomerase: JI748_03200.
- 2-Carboxy-2,5-dihydro-5-oxofuran-2-acetate <=> 2-Oxo-2,3-dihydrofuran-5-acetate. 2-Carboxy-2,5-dihydro-5-oxofuran-2-acetate <=> 2-Oxo-2,3-dihydrofuran-5-acetate + CO2 (R03470, EC 4.1.1.44). Catalysed by 4-carboxymuconolactone decarboxylase: pcaC (JI748_03185).
- (2E)-5-Methylhexa-2,4-dienoyl-CoA <=> 3-Hydroxy-5-methylhex-4-enoyl-CoA. (2E)-5-Methylhexa-2,4-dienoyl-CoA + H2O <=> 3-Hydroxy-5-methylhex-4-enoyl-CoA (R08093, EC 4.2.1.17). Catalysed by 3-hydroxyacyl-CoA dehydrogenase / enoyl-CoA hydratase / 3-hydroxybutyryl-CoA epimerase: JI748_00595.
- 3-Hydroxy-5-methylhex-4-enoyl-CoA <=> 5-Methyl-3-oxo-4-hexenoyl-CoA. 3-Hydroxy-5-methylhex-4-enoyl-CoA + NAD+ <=> 5-Methyl-3-oxo-4-hexenoyl-CoA + NADH + H+ (R08094, EC 1.1.1.35). Catalysed by 3-hydroxyacyl-CoA dehydrogenase / enoyl-CoA hydratase / 3-hydroxybutyryl-CoA epimerase: JI748_00595.
- O-Phospho-L-serine <=> 3-Phosphonooxypyruvate. O-Phospho-L-serine + 2-Oxoglutarate <=> 3-Phosphonooxypyruvate + L-Glutamate (R04173, EC 2.6.1.52). Catalysed by phosphoserine aminotransferase: JI748_00895.
- 2,3,4,5-Tetrahydrodipicolinate <=> (2S,4S)-4-Hydroxy-2,3,4,5-tetrahydrodipicolinate. 2,3,4,5-Tetrahydrodipicolinate + NAD+ + H2O <=> (2S,4S)-4-Hydroxy-2,3,4,5-tetrahydrodipicolinate + NADH + H+ (R04198, EC 1.17.1.8). Catalysed by 4-hydroxy-tetrahydrodipicolinate reductase: JI748_15355.
- 2,3,4,5-Tetrahydrodipicolinate <=> (2S,4S)-4-Hydroxy-2,3,4,5-tetrahydrodipicolinate. 2,3,4,5-Tetrahydrodipicolinate + NADP+ + H2O <=> (2S,4S)-4-Hydroxy-2,3,4,5-tetrahydrodipicolinate + NADPH + H+ (R04199, EC 1.17.1.8). Catalysed by 4-hydroxy-tetrahydrodipicolinate reductase: JI748_15355.
- 2,3,4,5-Tetrahydrodipicolinate <=> N-Succinyl-2-L-amino-6-oxoheptanedioate. Succinyl-CoA + 2,3,4,5-Tetrahydrodipicolinate + H2O <=> CoA + N-Succinyl-2-L-amino-6-oxoheptanedioate (R04365, EC 2.3.1.117). Catalysed by 2,3,4,5-tetrahydropyridine-2,6-dicarboxylate N-succinyltransferase: dapD (JI748_12370).
- N-Succinyl-LL-2,6-diaminoheptanedioate <=> N-Succinyl-2-L-amino-6-oxoheptanedioate. N-Succinyl-LL-2,6-diaminoheptanedioate + 2-Oxoglutarate <=> N-Succinyl-2-L-amino-6-oxoheptanedioate + L-Glutamate (R04475, EC 2.6.1.17). Catalysed by acetylornithine/N-succinyldiaminopimelate aminotransferase: JI748_13025.
- 3-Sulfocatechol <=> 2-Hydroxymuconate. 3-Sulfocatechol + Oxygen + H2O <=> 2-Hydroxymuconate + Sulfite (R07795, EC 1.13.11.2). Catalysed by catechol 2,3-dioxygenase: JI748_13065.
- Chloroacetaldehyde <=> Chloroacetic acid. Chloroacetaldehyde + NAD+ + H2O <=> Chloroacetic acid + NADH + H+ (R05286, EC 1.2.1.3). Catalysed by aldehyde dehydrogenase (NAD+): JI748_11740, JI748_12490.
- trans-3-Chloro-2-propene-1-ol <=> trans-3-Chloroallyl aldehyde. trans-3-Chloro-2-propene-1-ol + NAD+ <=> trans-3-Chloroallyl aldehyde + NADH + H+ (R05233, EC 1.1.1.1). Catalysed by S-(hydroxymethyl)glutathione dehydrogenase / alcohol dehydrogenase: JI748_05275.
- trans-3-Chloroallyl aldehyde <=> trans-3-Chloroacrylic acid. trans-3-Chloroallyl aldehyde + H2O <=> trans-3-Chloroacrylic acid + 2 H+ (R05237, EC 1.2.1.3). Catalysed by aldehyde dehydrogenase (NAD+): JI748_11740, JI748_12490.
- cis-3-Chloro-2-propene-1-ol <=> cis-3-Chloroallyl aldehyde. cis-3-Chloro-2-propene-1-ol + NAD+ <=> cis-3-Chloroallyl aldehyde + NADH + H+ (R05234, EC 1.1.1.1). Catalysed by S-(hydroxymethyl)glutathione dehydrogenase / alcohol dehydrogenase: JI748_05275.
- cis-3-Chloroallyl aldehyde <=> cis-3-Chloroacrylic acid. cis-3-Chloroallyl aldehyde + H2O <=> cis-3-Chloroacrylic acid + 2 H+ (R05238, EC 1.2.1.3). Catalysed by aldehyde dehydrogenase (NAD+): JI748_11740, JI748_12490.
- 3-Vinylcatechol <=> 2-Hydroxy-6-oxoocta-2,4,7-trienoate. 3-Vinylcatechol + Oxygen <=> 2-Hydroxy-6-oxoocta-2,4,7-trienoate (R05404, EC 1.13.11.2). Catalysed by catechol 2,3-dioxygenase: JI748_13065.
- 4-Chlorocatechol <=> 5-Chloro-2-hydroxymuconic semialdehyde. 4-Chlorocatechol + Oxygen <=> 5-Chloro-2-hydroxymuconic semialdehyde (R05406, EC 1.13.11.2). Catalysed by catechol 2,3-dioxygenase: JI748_13065.
- Urea-1-carboxylate <=> CO2. Urea-1-carboxylate + H2O <=> 2 CO2 + 2 Ammonia (R00005, EC 3.5.1.54). Catalysed by allophanate hydrolase: JI748_06665.
- D-Mannonate <=> 2-Dehydro-3-deoxy-D-gluconate. D-Mannonate <=> 2-Dehydro-3-deoxy-D-gluconate + H2O (R05606, EC 4.2.1.8). Catalysed by mannonate dehydratase: uxuA (JI748_01850).
- 1-Hydroxymethylnaphthalene <=> 1-Naphthaldehyde. 1-Hydroxymethylnaphthalene + NAD+ <=> 1-Naphthaldehyde + NADH + H+ (R06917, EC 1.1.1.1). Catalysed by S-(hydroxymethyl)glutathione dehydrogenase / alcohol dehydrogenase: JI748_05275.
- (2-Naphthyl)methanol <=> 2-Naphthaldehyde. (2-Naphthyl)methanol + NAD+ <=> 2-Naphthaldehyde + NADH + H+ (R06927, EC 1.1.1.1). Catalysed by S-(hydroxymethyl)glutathione dehydrogenase / alcohol dehydrogenase: JI748_05275.
- Trinitrotoluene <=> 4-Hydroxylamino-2,6-dinitrotoluene. Trinitrotoluene + 2 NADPH + 2 H+ <=> 4-Hydroxylamino-2,6-dinitrotoluene + 2 NADP+ + H2O (R08014, EC 1.-.-.-). Catalysed by N-ethylmaleimide reductase: JI748_12005.
- Trinitrotoluene <=> 4-Hydroxylamino-2,6-dinitrotoluene. Trinitrotoluene + 2 NADH + 2 H+ <=> 4-Hydroxylamino-2,6-dinitrotoluene + 2 NAD+ + H2O (R08017, EC 1.-.-.-). Catalysed by N-ethylmaleimide reductase: JI748_12005.
- Trinitrotoluene <=> 2-Hydroxylamino-4,6-dinitrotoluene. Trinitrotoluene + 2 NADH + 2 H+ <=> 2-Hydroxylamino-4,6-dinitrotoluene + 2 NAD+ + H2O (R08042, EC 1.-.-.-). Catalysed by N-ethylmaleimide reductase: JI748_12005.
- L-Fucose <=> L-Fucono-1,5-lactone. L-Fucose + NAD+ <=> L-Fucono-1,5-lactone + NADH + H+ (R08926, EC 1.1.1.122). Catalysed by D-threo-aldose 1-dehydrogenase: JI748_16410.
- L-Fuconate <=> 2-Dehydro-3-deoxy-L-fuconate. L-Fuconate <=> 2-Dehydro-3-deoxy-L-fuconate + H2O (R03688, EC 4.2.1.68). Catalysed by L-fuconate dehydratase: JI748_16415.
- 2-Dehydro-3-deoxy-L-fuconate <=> 2,4-Diketo-3-deoxy-L-fuconate. 2-Dehydro-3-deoxy-L-fuconate + NAD+ <=> 2,4-Diketo-3-deoxy-L-fuconate + NADH + H+ (R10690, EC 1.1.1.434). Catalysed by 2-dehydro-3-deoxy-L-fuconate 4-dehydrogenase: JI748_16420.
- Methanesulfonic acid <=> Sulfite. Methanesulfonic acid + Reduced FMN + Oxygen <=> FMN + Sulfite + H2O + Formaldehyde (R10206, EC 1.14.14.34, 1.14.14.5). Catalysed by alkanesulfonate monooxygenase: ssuD (JI748_12010).

Other genes on the map
- kduI (JI748_01825): 5-dehydro-4-deoxy-D-glucuronate isomerase [K01815; EC 5.3.1.17]
- JI748_00395: ribose ABC transporter [K02431; EC 5.1.3.29]
- JI748_04365: 2Fe-2S iron-sulfur cluster binding domain-containing protein [K04755]
- JI748_04400: 2Fe-2S iron-sulfur cluster binding domain-containing protein [K04755]
- JI748_01835: cupin domain-containing protein [K26933; EC 4.2.99.25]

Modules complete in this genome
- Pentose phosphate pathway (Pentose phosphate cycle) (M00004)
- Pentose phosphate pathway, oxidative phase, glucose-6P => ribulose-5P (M00006)
- Pentose phosphate pathway, non-oxidative phase, fructose-6P => ribose-5P (M00007)
- Entner-Doudoroff pathway, glucose-6P => glyceraldehyde-3P + pyruvate (M00008)
- CAM (Crassulacean acid metabolism), light (M00169)
- Sulfide oxidation, sulfide => sulfur (M00985)
- Methylcitrate cycle (M00982)

Related pathways
- Glycolysis / Gluconeogenesis; Citrate cycle (TCA cycle); Pentose phosphate pathway; Fructose and mannose metabolism; Ascorbate and aldarate metabolism; Purine metabolism; Glycine, serine and threonine metabolism; Lysine biosynthesis; Lysine degradation; Tyrosine metabolism; Phenylalanine metabolism; Chlorocyclohexane and chlorobenzene degradation; Benzoate degradation; Phosphonate and phosphinate metabolism; Inositol phosphate metabolism; Pyruvate metabolism; Xylene degradation; Chloroalkane and chloroalkene degradation; Naphthalene degradation; Glyoxylate and dicarboxylate metabolism; Nitrotoluene degradation; Styrene degradation; Methane metabolism; Carbon fixation by Calvin cycle; Other carbon fixation pathways; Vitamin B6 metabolism; Nicotinate and nicotinamide metabolism; Atrazine degradation; Pinene, camphor and geraniol degradation; Nitrogen metabolism; Sulfur metabolism; Caprolactam degradation
